Pathway: Amino sugar and nucleotide sugar metabolism - Curtobacterium sp. MR_MD2014
KEGG pathway cum00520
Organism: Curtobacterium sp. MR_MD2014 (Prokaryotes > Bacteria > Actinomycetota > Curtobacterium)
The steps and any description are KEGG's general ones. This genome's genes are matched to them by orthology.
Class: Metabolism > Glycan biosynthesis and metabolism

## UDP-MurNAc biosynthesis, Fru-6P => UDP-MurNAc (module M00995, complete in this genome)
1) D-Fructose 6-phosphate => D-Glucosamine 6-phosphate. L-Glutamine + D-Fructose 6-phosphate <=> L-Glutamate + D-Glucosamine 6-phosphate (R00768, EC 2.6.1.16). Catalysed by glutamine---fructose-6-phosphate transaminase (isomerizing): NI26_09515, NI26_14825.
2) D-Glucosamine 6-phosphate <=> alpha-D-Glucosamine 1-phosphate. alpha-D-Glucosamine 1-phosphate <=> D-Glucosamine 6-phosphate (R02060, EC 5.4.2.10). Catalysed by phosphoglucosamine mutase: NI26_14840.
3) alpha-D-Glucosamine 1-phosphate => N-Acetyl-alpha-D-glucosamine 1-phosphate. Acetyl-CoA + alpha-D-Glucosamine 1-phosphate <=> CoA + N-Acetyl-alpha-D-glucosamine 1-phosphate (R05332, EC 2.3.1.157). Catalysed by bifunctional UDP-N-acetylglucosamine pyrophosphorylase / glucosamine-1-phosphate N-acetyltransferase: glmU (NI26_03610).
4) N-Acetyl-alpha-D-glucosamine 1-phosphate => UDP-N-acetyl-alpha-D-glucosamine. UTP + N-Acetyl-alpha-D-glucosamine 1-phosphate <=> Diphosphate + UDP-N-acetyl-alpha-D-glucosamine (R00416, EC 2.7.7.23). Catalysed by bifunctional UDP-N-acetylglucosamine pyrophosphorylase / glucosamine-1-phosphate N-acetyltransferase: glmU.
5) UDP-N-acetyl-alpha-D-glucosamine => UDP-N-acetyl-3-(1-carboxyvinyl)-D-glucosamine. Phosphoenolpyruvate + UDP-N-acetyl-alpha-D-glucosamine <=> UDP-N-acetyl-3-(1-carboxyvinyl)-D-glucosamine + Orthophosphate (R00660, EC 2.5.1.7). Catalysed by UDP-N-acetylglucosamine 1-carboxyvinyltransferase: NI26_07680, NI26_09835.
6) UDP-N-acetyl-3-(1-carboxyvinyl)-D-glucosamine => UDP-N-acetylmuramate. UDP-N-acetylmuramate + NAD+ <=> UDP-N-acetyl-3-(1-carboxyvinyl)-D-glucosamine + NADH + H+ (R03191, EC 1.3.1.98). Catalysed by UDP-N-acetylmuramate dehydrogenase: NI26_11025. Alternatively: UDP-N-acetylmuramate + NADP+ <=> UDP-N-acetyl-3-(1-carboxyvinyl)-D-glucosamine + NADPH + H+ (R03192, EC 1.3.1.98). Catalysed by UDP-N-acetylmuramate dehydrogenase: NI26_11025.

## UDP-Glc biosynthesis, Glc => UDP-Glc (module M00549, complete in this genome)
1) alpha-D-Glucose => alpha-D-Glucose 6-phosphate. ATP + alpha-D-Glucose <=> ADP + alpha-D-Glucose 6-phosphate (R01786, EC 2.7.1.2). Catalysed by glucokinase: NI26_08085; glucokinase: NI26_00240, NI26_06290. Alternatively: Polyphosphate + alpha-D-Glucose <=> Polyphosphate + alpha-D-Glucose 6-phosphate (R02189, EC 2.7.1.63). Catalysed by polyphosphate glucokinase: NI26_07125.
2) alpha-D-Glucose 6-phosphate <=> D-Glucose 1-phosphate. D-Glucose 1-phosphate <=> alpha-D-Glucose 6-phosphate (R00959, EC 5.4.2.2). Catalysed by phosphoglucomutase: NI26_03105.
3) D-Glucose 1-phosphate <=> UDP-glucose. UTP + D-Glucose 1-phosphate <=> Diphosphate + UDP-glucose (R00289, EC 2.7.7.9). Catalysed by UTP--glucose-1-phosphate uridylyltransferase: NI26_13855.

## GDP-Man biosynthesis, Fru-6P => GDP-Man (module M01000, complete in this genome)
1) D-Fructose 6-phosphate <=> D-Mannose 6-phosphate. D-Mannose 6-phosphate <=> D-Fructose 6-phosphate (R00772, EC 5.3.1.8). Catalysed by mannose-6-phosphate isomerase: NI26_10245.
2) D-Mannose 6-phosphate <=> D-Mannose 1-phosphate (R01818, EC 5.4.2.8). Catalysed by phosphomannomutase: NI26_10470.
3) D-Mannose 1-phosphate <=> GDP-mannose. GTP + D-Mannose 1-phosphate <=> Diphosphate + GDP-mannose (R00885, EC 2.7.7.13). Catalysed by mannose-1-phosphate guanylyltransferase: NI26_10550.

## UDP-Gal biosynthesis, Gal => UDP-Gal (module M00554, complete in this genome)
1) alpha-D-Galactose => alpha-D-Galactose 1-phosphate. ATP + alpha-D-Galactose <=> ADP + alpha-D-Galactose 1-phosphate (R01092, EC 2.7.1.6). Catalysed by galactokinase: NI26_14355.
2) alpha-D-Galactose 1-phosphate <=> UDP-alpha-D-galactose. UDP-glucose + alpha-D-Galactose 1-phosphate <=> D-Glucose 1-phosphate + UDP-alpha-D-galactose (R00955, EC 2.7.7.12). Catalysed by UDPglucose--hexose-1-phosphate uridylyltransferase: NI26_14350.

## Further reactions
* UDP-glucose => UDP-glucuronate. UDP-glucose + H2O + 2 NAD+ <=> UDP-glucuronate + 2 NADH + 2 H+ (R00286, EC 1.1.1.22). Catalysed by UDPglucose 6-dehydrogenase: NI26_07160, NI26_10410.
* UDP-glucose <=> UDP-alpha-D-galactose (R00291, EC 5.1.3.2). Catalysed by UDP-glucose 4-epimerase: NI26_02200, NI26_10240, NI26_01435.
* D-Glucosamine 6-phosphate => D-Fructose 6-phosphate. D-Glucosamine 6-phosphate + H2O <=> D-Fructose 6-phosphate + Ammonia (R00765, EC 3.5.99.6). Catalysed by glucosamine-6-phosphate deaminase: NI26_14450.
* Chitin => N-Acetyl-D-glucosamine. Chitin + H2O <=> N-Acetyl-D-glucosamine + Chitin (R01206, EC 3.2.1.14). Catalysed by chitinase: NI26_06250.
* N-Acetyl-D-glucosamine 6-phosphate => D-Glucosamine 6-phosphate. N-Acetyl-D-glucosamine 6-phosphate + H2O <=> D-Glucosamine 6-phosphate + Acetate (R02059, EC 3.5.1.25). Catalysed by N-acetylglucosamine-6-phosphate deacetylase: NI26_01080, NI26_14415.
* N-Acetyl-D-glucosamine => N-Acetyl-D-glucosamine 6-phosphate. Protein N(pi)-phospho-L-histidine + N-Acetyl-D-glucosamine <=> Protein histidine + N-Acetyl-D-glucosamine 6-phosphate (R05199, EC 2.7.1.193). Catalysed by sugar PTS system EIIA component: NI26_01820; N-acetylglucosamine PTS system EIICBA or EIICB component: NI26_01830.
* Chitin => Chitobiose. Chitin + H2O <=> Chitobiose + Chitin (R02334, EC 3.2.1.14). Catalysed by chitinase: NI26_06250.
* Chitobiose => N-Acetyl-D-glucosamine. Chitobiose + H2O <=> 2 N-Acetyl-D-glucosamine (R00022, EC 3.2.1.52). Catalysed by hexosaminidase: NI26_00230.
* N-Acetylmuramate => N-Acetylmuramic acid 6-phosphate. N-Acetylmuramate + Protein N(pi)-phospho-L-histidine <=> N-Acetylmuramic acid 6-phosphate + Protein histidine (R08559, EC 2.7.1.192). Catalysed by sugar PTS system EIIA component: NI26_01820.
* alpha-D-Glucose 6-phosphate <=> beta-D-Fructose 6-phosphate (R02740, EC 5.3.1.9). Catalysed by glucose-6-phosphate isomerase: NI26_12950.
* alpha-D-Glucose 6-phosphate <=> D-Fructose 6-phosphate (R13199, EC 5.3.1.9). Catalysed by glucose-6-phosphate isomerase: NI26_12950.
* D-Glucose 1-phosphate <=> ADP-glucose. ATP + D-Glucose 1-phosphate <=> Diphosphate + ADP-glucose (R00948, EC 2.7.7.27). Catalysed by glucose-1-phosphate adenylyltransferase: NI26_08405.
* D-Glucose 1-phosphate => dTDP-glucose. dTTP + D-Glucose 1-phosphate <=> Diphosphate + dTDP-glucose (R02328, EC 2.7.7.24). Catalysed by glucose-1-phosphate thymidylyltransferase: NI26_10325.
* Arabinan => L-Arabinose. Arabinan + H2O <=> Arabinan + L-Arabinose (R01762, EC 3.2.1.55). Catalysed by alpha-L-arabinofuranosidase: NI26_12120.
* D-Fructose => D-Fructose 6-phosphate. ATP + D-Fructose <=> ADP + D-Fructose 6-phosphate (R00760, EC 2.7.1.4). Catalysed by fructokinase: NI26_01095.
* D-Glucose => alpha-D-Glucose 6-phosphate. Protein N(pi)-phospho-L-histidine + D-Glucose <=> Protein histidine + alpha-D-Glucose 6-phosphate (R02738, EC 2.7.1.199). Catalysed by sugar PTS system EIIA component: NI26_01820.

## Modules complete in this genome
* UDP-Glc biosynthesis, Glc => UDP-Glc (M00549)
* UDP-Gal biosynthesis, Gal => UDP-Gal (M00554)
* UDP-GlcNAc biosynthesis, prokaryotes, Fru-6P => UDP-GlcNAc (M00909)
* UDP-MurNAc biosynthesis, Fru-6P => UDP-MurNAc (M00995)
* GDP-Man biosynthesis, Fru-6P => GDP-Man (M01000)
